Pathway: Carbon metabolism - Mycobacterium tuberculosis KZN 605
KEGG pathway mtz01200
Organism: Mycobacterium tuberculosis KZN 605 (Prokaryotes > Bacteria > Actinomycetota > Mycobacterium)
Projected from a reference pathway through KEGG orthologs, so not all of it need apply to this organism.
Class: Pathway map

Carbon metabolism is the most basic aspect of life. This map presents an overall view of central carbon metabolism, where the number of carbons is shown for each compound denoted by a circle, excluding a cofactor (CoA, CoM, THF, or THMPT) that is replaced by an asterisk. The map contains carbon utilization pathways of glycolysis (map00010), pentose phosphate pathway (map00030), and citrate cycle (map00020), and six known carbon fixation pathways (map00710 and map00720) as well as some pathways of methane metabolism (map00680). The six carbon fixation pathways are: (1) reductive pentose phosphate cycle (Calvin cycle) in plants and cyanobacteria that perform oxygenic photosynthesis, (2) reductive citrate cycle in photosynthetic green sulfur bacteria and some chemolithoautotrophs, (3) 3-hydroxypropionate bi-cycle in photosynthetic green nonsulfur bacteria, two variants of 4-hydroxybutyrate pathways in Crenarchaeota called (4) hydroxypropionate-hydroxybutyrate cycle and (5) dicarboxylate-hydroxybutyrate cycle, and (6) reductive acetyl-CoA pathway in methanogenic bacteria.

Pentose phosphate pathway (Pentose phosphate cycle) (module M00004, complete in this genome)
1) beta-D-Glucose 6-phosphate => D-Glucono-1,5-lactone 6-phosphate. beta-D-Glucose 6-phosphate + NADP+ <=> D-Glucono-1,5-lactone 6-phosphate + NADPH + H+ (R02736, EC 1.1.1.363, 1.1.1.49). Catalysed by glucose-6-phosphate 1-dehydrogenase: TBXG_002514, TBXG_002842. Alternatively: beta-D-Glucose 6-phosphate + NAD+ <=> D-Glucono-1,5-lactone 6-phosphate + NADH + H+ (R10907, EC 1.1.1.363). Catalysed by glucose-6-phosphate 1-dehydrogenase: TBXG_002514, TBXG_002842.
2) D-Glucono-1,5-lactone 6-phosphate => 6-Phospho-D-gluconate. D-Glucono-1,5-lactone 6-phosphate + H2O <=> 6-Phospho-D-gluconate (R02035, EC 3.1.1.31). Catalysed by 6-phosphogluconolactonase: TBXG_002516.
3) 6-Phospho-D-gluconate => D-Ribulose 5-phosphate. 6-Phospho-D-gluconate + NADP+ <=> D-Ribulose 5-phosphate + CO2 + NADPH + H+ (R01528, EC 1.1.1.44). Catalysed by 6-phosphogluconate dehydrogenase: TBXG_002132, TBXG_002841. Alternatively: 6-Phospho-D-gluconate + NAD+ <=> D-Ribulose 5-phosphate + CO2 + NADH + H+ (R10221, EC 1.1.1.343). Catalysed by 6-phosphogluconate dehydrogenase: TBXG_002132, TBXG_002841.
4) D-Ribulose 5-phosphate <=> D-Xylulose 5-phosphate (R01529, EC 5.1.3.1). Catalysed by ribulose-phosphate 3-epimerase: TBXG_002551.
5) From the product of step 3: D-Ribulose 5-phosphate <=> D-Ribose 5-phosphate. D-Ribose 5-phosphate <=> D-Ribulose 5-phosphate (R01056, EC 5.3.1.6). Catalysed by ribose 5-phosphate isomerase B: TBXG_001494.
6) D-Ribose 5-phosphate + D-Xylulose 5-phosphate <=> Sedoheptulose 7-phosphate + D-Glyceraldehyde 3-phosphate. Sedoheptulose 7-phosphate + D-Glyceraldehyde 3-phosphate <=> D-Ribose 5-phosphate + D-Xylulose 5-phosphate (R01641, EC 2.2.1.1). Catalysed by transketolase: TBXG_002512.
7) Sedoheptulose 7-phosphate + D-Glyceraldehyde 3-phosphate <=> D-Erythrose 4-phosphate + D-Fructose 6-phosphate (R08575, EC 2.2.1.2). Catalysed by transaldolase: TBXG_002513.
8) D-Erythrose 4-phosphate + D-Xylulose 5-phosphate <=> D-Fructose 6-phosphate + D-Glyceraldehyde 3-phosphate. D-Fructose 6-phosphate + D-Glyceraldehyde 3-phosphate <=> D-Erythrose 4-phosphate + D-Xylulose 5-phosphate (R01067, EC 2.2.1.1). Catalysed by transketolase: TBXG_002512.
9) D-Fructose 6-phosphate <=> alpha-D-Glucose 6-phosphate. alpha-D-Glucose 6-phosphate <=> D-Fructose 6-phosphate (R13199, EC 5.3.1.9). Catalysed by glucose-6-phosphate isomerase: TBXG_003024.
10) alpha-D-Glucose 6-phosphate <=> beta-D-Glucose 6-phosphate (R02739, EC 5.3.1.9). Catalysed by glucose-6-phosphate isomerase: TBXG_003024.

Glycolysis (Embden-Meyerhof pathway), glucose => pyruvate (module M00001, complete in this genome)
1) alpha-D-Glucose => alpha-D-Glucose 6-phosphate. ATP + alpha-D-Glucose <=> ADP + alpha-D-Glucose 6-phosphate (R01786, EC 2.7.1.2). Catalysed by glucokinase: TBXG_000654. Alternatively: Polyphosphate + alpha-D-Glucose <=> Polyphosphate + alpha-D-Glucose 6-phosphate (R02189, EC 2.7.1.63). Catalysed by polyphosphate glucokinase: TBXG_001262.
2) alpha-D-Glucose 6-phosphate <=> D-Fructose 6-phosphate. Reaction R13199 (TBXG_003024), as in step 9 of module M00004.
3) D-Fructose 6-phosphate => D-Fructose 1,6-bisphosphate. ATP + D-Fructose 6-phosphate <=> ADP + D-Fructose 1,6-bisphosphate (R00756, EC 2.7.1.11). Catalysed by 6-phosphofructokinase 2: TBXG_001937; ATP-dependent phosphofructokinase / diphosphate-dependent phosphofructokinase: TBXG_000950.
4) D-Fructose 1,6-bisphosphate <=> Glycerone phosphate + D-Glyceraldehyde 3-phosphate (R01068, EC 4.1.2.13). Catalysed by fructose-bisphosphate aldolase, class II: TBXG_000365.
5) Glycerone phosphate <=> D-Glyceraldehyde 3-phosphate. D-Glyceraldehyde 3-phosphate <=> Glycerone phosphate (R01015, EC 5.3.1.1). Catalysed by triosephosphate isomerase (TIM): TBXG_002523.
6) D-Glyceraldehyde 3-phosphate <=> 3-Phospho-D-glyceroyl phosphate. D-Glyceraldehyde 3-phosphate + Orthophosphate + NAD+ <=> 3-Phospho-D-glyceroyl phosphate + NADH + H+ (R01061, EC 1.2.1.12). Catalysed by glyceraldehyde 3-phosphate dehydrogenase (phosphorylating): TBXG_002525.
7) 3-Phospho-D-glyceroyl phosphate <=> 3-Phospho-D-glycerate. ATP + 3-Phospho-D-glycerate <=> ADP + 3-Phospho-D-glyceroyl phosphate (R01512, EC 2.7.2.3). Catalysed by phosphoglycerate kinase: TBXG_002524.
8) 3-Phospho-D-glycerate <=> 2-Phospho-D-glycerate. 2-Phospho-D-glycerate <=> 3-Phospho-D-glycerate (R01518, EC 5.4.2.11). Catalysed by 2,3-bisphosphoglycerate-dependent phosphoglycerate mutase: TBXG_000490.
9) 2-Phospho-D-glycerate <=> Phosphoenolpyruvate. 2-Phospho-D-glycerate <=> Phosphoenolpyruvate + H2O (R00658, EC 4.2.1.11). Catalysed by enolase 1/2/3: TBXG_002944.
10) Phosphoenolpyruvate => Pyruvate. ATP + Pyruvate <=> ADP + Phosphoenolpyruvate (R00200, EC 2.7.1.40). Catalysed by pyruvate kinase: TBXG_002359.

Citrate cycle (TCA cycle, Krebs cycle) (module M00009, complete in this genome)
1) Acetyl-CoA + Oxaloacetate <=> Citrate. Citrate + CoA <=> Acetyl-CoA + H2O + Oxaloacetate (R00351, EC 2.3.3.1, 2.3.3.5). Catalysed by citrate synthase: TBXG_002832, TBXG_003071, TBXG_003078.
2) Citrate => Isocitrate. Citrate <=> cis-Aconitate + H2O (R01325, EC 4.2.1.3). Catalysed by aconitate hydratase: TBXG_002485. Then: Isocitrate <=> cis-Aconitate + H2O (R01900, EC 4.2.1.3). Catalysed by aconitate hydratase: TBXG_002485. Alternatively: Citrate <=> Isocitrate (R01324, EC 4.2.1.3). Catalysed by aconitate hydratase: TBXG_002485.
3) Isocitrate => 2-Oxoglutarate. Isocitrate + NADP+ <=> Oxalosuccinate + NADPH + H+ (R01899, EC 1.1.1.42). Catalysed by isocitrate dehydrogenase: TBXG_000066, TBXG_003368. Then: Oxalosuccinate <=> 2-Oxoglutarate + CO2 (R00268, EC 1.1.1.42). Catalysed by isocitrate dehydrogenase: TBXG_000066, TBXG_003368. Alternatively: Isocitrate + NADP+ <=> 2-Oxoglutarate + CO2 + NADPH + H+ (R00267, EC 1.1.1.42). Catalysed by isocitrate dehydrogenase: TBXG_000066, TBXG_003368.
4) 2-Oxoglutarate + Enzyme N6-(lipoyl)lysine => [Dihydrolipoyllysine-residue succinyltransferase] S-succinyldihydrolipoyllysine. 2-Oxoglutarate + Thiamin diphosphate <=> 3-Carboxy-1-hydroxypropyl-ThPP + CO2 (R00621, EC 1.2.4.2). Catalysed by multifunctional 2-oxoglutarate metabolism enzyme: TBXG_002713. Then: 3-Carboxy-1-hydroxypropyl-ThPP + Enzyme N6-(lipoyl)lysine <=> [Dihydrolipoyllysine-residue succinyltransferase] S-succinyldihydrolipoyllysine + Thiamin diphosphate (R03316, EC 1.2.4.2). Catalysed by multifunctional 2-oxoglutarate metabolism enzyme: TBXG_002713. Alternatively: 2-Oxoglutarate + Enzyme N6-(lipoyl)lysine <=> [Dihydrolipoyllysine-residue succinyltransferase] S-succinyldihydrolipoyllysine + CO2 (R01700, EC 1.2.4.2). Catalysed by multifunctional 2-oxoglutarate metabolism enzyme: TBXG_002713.
5) [Dihydrolipoyllysine-residue succinyltransferase] S-succinyldihydrolipoyllysine => Succinyl-CoA + Enzyme N6-(dihydrolipoyl)lysine. Succinyl-CoA + Enzyme N6-(dihydrolipoyl)lysine <=> CoA + [Dihydrolipoyllysine-residue succinyltransferase] S-succinyldihydrolipoyllysine (R02570, EC 2.3.1.61). Catalysed by multifunctional 2-oxoglutarate metabolism enzyme: TBXG_002713.
6) Enzyme N6-(dihydrolipoyl)lysine => Enzyme N6-(lipoyl)lysine. Enzyme N6-(dihydrolipoyl)lysine + NAD+ <=> Enzyme N6-(lipoyl)lysine + NADH + H+ (R07618, EC 1.8.1.4). Catalysed by dihydrolipoyl dehydrogenase: TBXG_000462.
  Alternative to steps 4-5: 2-Oxoglutarate <=> Succinyl-CoA. 2 Reduced ferredoxin + Succinyl-CoA + CO2 + 2 H+ <=> 2 Oxidized ferredoxin + 2-Oxoglutarate + CoA (R01197, EC 1.2.7.11, 1.2.7.3). Catalysed by 2-oxoglutarate/2-oxoacid ferredoxin oxidoreductase subunit alpha: TBXG_001504; 2-oxoglutarate/2-oxoacid ferredoxin oxidoreductase subunit beta: TBXG_001505.
7) Succinyl-CoA <=> Succinate. ATP + Succinate + CoA <=> ADP + Orthophosphate + Succinyl-CoA (R00405, EC 6.2.1.5). Catalysed by succinyl-CoA synthetase alpha subunit: TBXG_003017; succinyl-CoA synthetase beta subunit: TBXG_003018.
8) Succinate <=> Fumarate. Quinone + Succinate <=> Hydroquinone + Fumarate (R02164, EC 1.3.5.1). Catalysed by succinate dehydrogenase flavoprotein subunit: TBXG_000251, TBXG_003347; succinate dehydrogenase iron-sulfur subunit: TBXG_000250, TBXG_003348; succinate dehydrogenase cytochrome b subunit: TBXG_003345; succinate dehydrogenase membrane anchor subunit: TBXG_003346; succinate dehydrogenase flavoprotein subunit: TBXG_002407; succinate dehydrogenase iron-sulfur subunit: TBXG_002406; succinate dehydrogenase subunit C: TBXG_002405; succinate dehydrogenase subunit D: TBXG_002404.
9) Fumarate <=> (S)-Malate. (S)-Malate <=> Fumarate + H2O (R01082, EC 4.2.1.2). Catalysed by fumarate hydratase, class II: TBXG_002866.
10) (S)-Malate => Oxaloacetate. (S)-Malate + NAD+ <=> Oxaloacetate + NADH + H+ (R00342, EC 1.1.1.37). Catalysed by malate dehydrogenase: TBXG_002721. Alternatively: (S)-Malate + Quinone <=> Oxaloacetate + Hydroquinone (R00361, EC 1.1.5.4). Catalysed by malate dehydrogenase (quinone): TBXG_001110.

Methylcitrate cycle (module M00982, complete in this genome)
1) Oxaloacetate + Propanoyl-CoA <=> 2-Methylcitrate. 2-Methylcitrate + CoA <=> Propanoyl-CoA + Oxaloacetate + H2O (R00931, EC 2.3.3.5). Catalysed by 2-methylcitrate synthase: TBXG_002832.
2) 2-Methylcitrate => 2-Methyl-trans-aconitate. Reaction R11263. No gene is listed for this step.
3) 2-Methyl-trans-aconitate => (Z)-But-2-ene-1,2,3-tricarboxylate. Reaction R11264. No gene is listed for this step.
  Alternative to steps 2-3: 2-Methylcitrate => (Z)-But-2-ene-1,2,3-tricarboxylate. 2-Methylcitrate <=> (Z)-But-2-ene-1,2,3-tricarboxylate + H2O (R04424, EC 4.2.1.79). Catalysed by 2-methylcitrate dehydratase: TBXG_002833.
4) (Z)-But-2-ene-1,2,3-tricarboxylate <=> (2S,3R)-3-Hydroxybutane-1,2,3-tricarboxylate. (2S,3R)-3-Hydroxybutane-1,2,3-tricarboxylate <=> (Z)-But-2-ene-1,2,3-tricarboxylate + H2O (R04425, EC 4.2.1.99). Catalysed by aconitate hydratase A / 2-methylisocitrate dehydratase: TBXG_002485.
5) (2S,3R)-3-Hydroxybutane-1,2,3-tricarboxylate <=> Succinate. (2S,3R)-3-Hydroxybutane-1,2,3-tricarboxylate <=> Pyruvate + Succinate (R00409, EC 4.1.3.30). Catalysed by isocitrate/methylisocitrate lyase: TBXG_000467, TBXG_004002, TBXG_004003.
6) Succinate <=> Fumarate. Reaction R02164 (TBXG_000251, TBXG_003347, TBXG_000250, TBXG_003348, TBXG_003345, TBXG_003346, TBXG_002407, TBXG_002406, TBXG_002405, TBXG_002404), as in step 8 of module M00009.
7) Fumarate <=> (S)-Malate. Reaction R01082 (TBXG_002866), as in step 9 of module M00009.
8) (S)-Malate => Oxaloacetate. Reaction R00342 (TBXG_002721), as in step 10 of module M00009. Alternatively: Reaction R00361 (TBXG_001110), as in step 10 of module M00009.

Glyoxylate cycle (module M00012, complete in this genome)
1) Acetyl-CoA + Oxaloacetate <=> Citrate. Reaction R00351 (TBXG_002832, TBXG_003071, TBXG_003078), as in step 1 of module M00009.
2) Citrate => cis-Aconitate. Reaction R01325 (TBXG_002485), as in step 2 of module M00009.
3) cis-Aconitate => Isocitrate. Reaction R01900 (TBXG_002485), as in step 2 of module M00009.
4) Isocitrate => Glyoxylate. Isocitrate <=> Succinate + Glyoxylate (R00479, EC 4.1.3.1). Catalysed by isocitrate/methylisocitrate lyase: TBXG_000467, TBXG_004002, TBXG_004003.
5) Acetyl-CoA + Glyoxylate <=> (S)-Malate. (S)-Malate + CoA <=> Acetyl-CoA + H2O + Glyoxylate (R00472, EC 2.3.3.9). Catalysed by malate synthase: TBXG_002139.
6) (S)-Malate <=> Oxaloacetate. Reaction R00342 (TBXG_002721), as in step 10 of module M00009.

Glycine cleavage system (module M00621, complete in this genome)
1) Glycine + Lipoylprotein <=> [Protein]-S8-aminomethyldihydrolipoyllysine + CO2 (R03425, EC 1.4.4.2). Catalysed by glycine cleavage system P protein (glycine dehydrogenase): TBXG_002145.
2) [Protein]-S8-aminomethyldihydrolipoyllysine + Tetrahydrofolate <=> Dihydrolipoylprotein + 5,10-Methylenetetrahydrofolate + Ammonia (R04125, EC 2.1.2.10). Catalysed by glycine cleavage system T protein (aminomethyltransferase): TBXG_001752.
3) Dihydrolipoylprotein => Lipoylprotein. Dihydrolipoylprotein + NAD+ <=> Lipoylprotein + NADH + H+ (R03815, EC 1.8.1.4). Catalysed by dihydrolipoyl dehydrogenase: TBXG_000462.
4) From the substrate of step 2: Glycine + Tetrahydrofolate => Ammonia + 5,10-Methylenetetrahydrofolate. Glycine + Tetrahydrofolate + NAD+ <=> 5,10-Methylenetetrahydrofolate + Ammonia + CO2 + NADH + H+ (R01221, EC 1.4.1.27). Catalysed by glycine cleavage system P protein (glycine dehydrogenase): TBXG_002145; dihydrolipoyl dehydrogenase: TBXG_000462; glycine cleavage system T protein (aminomethyltransferase): TBXG_001752; glycine cleavage system H protein: TBXG_002150.

Serine biosynthesis, glycerate-3P => serine (module M00020, complete in this genome)
1) 3-Phospho-D-glycerate => 3-Phosphonooxypyruvate. 3-Phospho-D-glycerate + NAD+ <=> 3-Phosphonooxypyruvate + NADH + H+ (R01513, EC 1.1.1.95). Catalysed by D-3-phosphoglycerate dehydrogenase / 2-oxoglutarate reductase: TBXG_000735, TBXG_000964.
2) 3-Phosphonooxypyruvate => O-Phospho-L-serine. O-Phospho-L-serine + 2-Oxoglutarate <=> 3-Phosphonooxypyruvate + L-Glutamate (R04173, EC 2.6.1.52). Catalysed by phosphoserine aminotransferase: TBXG_003085.
3) O-Phospho-L-serine => L-Serine. O-Phospho-L-serine + H2O <=> L-Serine + Orthophosphate (R00582, EC 3.1.3.3). Catalysed by phosphoserine phosphatase: TBXG_000917.

Propanoyl-CoA metabolism, propanoyl-CoA => succinyl-CoA (module M00741, complete in this genome)
1) Propanoyl-CoA => (S)-Methylmalonyl-CoA. ATP + Propanoyl-CoA + HCO3- <=> ADP + Orthophosphate + (S)-Methylmalonyl-CoA (R01859, EC 6.4.1.3). Catalysed by acetyl-CoA/propionyl-CoA/long-chain acyl-CoA carboxylase, biotin carboxylase, biotin carboxyl carrier protein: TBXG_003313; acetyl-CoA/propionyl-CoA carboxylase carboxyl transferase subunit: TBXG_001715; propionyl-CoA/long-chain acyl-CoA carboxylase carboxyl transferase subunit: TBXG_003308; acyl-CoA carboxylase epsilon subunit: TBXG_003309.
2) (S)-Methylmalonyl-CoA => (R)-Methylmalonyl-CoA. (R)-Methylmalonyl-CoA <=> (S)-Methylmalonyl-CoA (R02765, EC 5.1.99.1). Catalysed by methylmalonyl-CoA/ethylmalonyl-CoA epimerase: TBXG_002637.
3) (R)-Methylmalonyl-CoA <=> Succinyl-CoA (R00833, EC 5.4.99.2). Catalysed by methylmalonyl-CoA mutase: TBXG_002466, TBXG_002467.

Cysteine biosynthesis, serine => cysteine (module M00021, complete in this genome)
1) L-Serine => O-Acetyl-L-serine. L-Serine + Acetyl-CoA <=> O-Acetyl-L-serine + CoA (R00586, EC 2.3.1.30). Catalysed by serine O-acetyltransferase: TBXG_001628.
2) O-Acetyl-L-serine + Hydrogen sulfide => L-Cysteine. O-Acetyl-L-serine + Hydrogen sulfide <=> L-Cysteine + Acetate (R00897, EC 2.5.1.47). Catalysed by cysteine synthase: TBXG_003697.

Phosphate acetyltransferase-acetate kinase pathway, acetyl-CoA => acetate (module M00579, complete in this genome)
1) Acetyl-CoA <=> Acetyl phosphate. Acetyl-CoA + Orthophosphate <=> CoA + Acetyl phosphate (R00230, EC 2.3.1.8). Catalysed by phosphate acetyltransferase: TBXG_000407.
2) Acetyl phosphate <=> Acetate. ATP + Acetate <=> ADP + Acetyl phosphate (R00315, EC 2.7.2.1). Catalysed by acetate kinase: TBXG_000408.

Reductive pentose phosphate cycle (Calvin cycle) (module M00165, partly present)
1) CO2 + D-Ribulose 1,5-bisphosphate => 3-Phospho-D-glycerate. Reaction R00024. No gene is listed for this step.
2) 3-Phospho-D-glycerate <=> 3-Phospho-D-glyceroyl phosphate. Reaction R01512 (TBXG_002524), as in step 7 of module M00001.
3) 3-Phospho-D-glyceroyl phosphate <=> D-Glyceraldehyde 3-phosphate. Reaction R01061 (TBXG_002525), as in step 6 of module M00001.
4) D-Glyceraldehyde 3-phosphate <=> Glycerone phosphate. Reaction R01015 (TBXG_002523), as in step 5 of module M00001.
5) D-Glyceraldehyde 3-phosphate + Glycerone phosphate <=> D-Fructose 1,6-bisphosphate. Reaction R01068 (TBXG_000365), as in step 4 of module M00001.
6) D-Fructose 1,6-bisphosphate => D-Fructose 6-phosphate. D-Fructose 1,6-bisphosphate + H2O <=> D-Fructose 6-phosphate + Orthophosphate (R00762, EC 3.1.3.11). Catalysed by fructose-1,6-bisphosphatase II: TBXG_002865.
7) D-Fructose 6-phosphate + D-Glyceraldehyde 3-phosphate <=> D-Erythrose 4-phosphate + D-Xylulose 5-phosphate. Reaction R01067 (TBXG_002512), as in step 8 of module M00004.
8) D-Erythrose 4-phosphate + Glycerone phosphate => Sedoheptulose 1,7-bisphosphate. Sedoheptulose 1,7-bisphosphate <=> Glycerone phosphate + D-Erythrose 4-phosphate (R01829, EC 4.1.2.13). Catalysed by fructose-bisphosphate aldolase, class II: TBXG_000365.
9) From the product of step 7: D-Erythrose 4-phosphate + D-Fructose 6-phosphate <=> Sedoheptulose 7-phosphate + D-Glyceraldehyde 3-phosphate. Reaction R08575 (TBXG_002513), as in step 7 of module M00004.
10) From the product of step 8: Sedoheptulose 1,7-bisphosphate => Sedoheptulose 7-phosphate. Reaction R01845. No gene is listed for this step.
11) Sedoheptulose 7-phosphate + D-Glyceraldehyde 3-phosphate <=> D-Ribose 5-phosphate + D-Xylulose 5-phosphate. Reaction R01641 (TBXG_002512), as in step 6 of module M00004.
12) D-Ribose 5-phosphate <=> D-Ribulose 5-phosphate. Reaction R01056 (TBXG_001494), as in step 5 of module M00004.
13) From the product of step 11: D-Xylulose 5-phosphate <=> D-Ribulose 5-phosphate. Reaction R01529 (TBXG_002551), as in step 4 of module M00004.
14) D-Ribulose 5-phosphate => D-Ribulose 1,5-bisphosphate. Reaction R01523. No gene is listed for this step.

Reductive citrate cycle (Arnon-Buchanan cycle) (module M00173, partly present)
1) Acetyl-CoA <=> Pyruvate. 2 Reduced ferredoxin + Acetyl-CoA + CO2 + 2 H+ <=> 2 Oxidized ferredoxin + Pyruvate + CoA (R01196, EC 1.2.7.11). Catalysed by 2-oxoglutarate/2-oxoacid ferredoxin oxidoreductase subunit alpha: TBXG_001504; 2-oxoglutarate/2-oxoacid ferredoxin oxidoreductase subunit beta: TBXG_001505.
2) Pyruvate => Phosphoenolpyruvate. ATP + Pyruvate + Orthophosphate <=> AMP + Phosphoenolpyruvate + Diphosphate (R00206, EC 2.7.9.1). Catalysed by pyruvate, orthophosphate dikinase: TBXG_002836.
3) Phosphoenolpyruvate => Oxaloacetate. Reaction R00345. No gene is listed for this step.
  Alternative to steps 2-3: Pyruvate => Oxaloacetate. ATP + Pyruvate + HCO3- <=> ADP + Orthophosphate + Oxaloacetate (R00344, EC 6.4.1.1). Catalysed by pyruvate carboxylase: TBXG_000993.
4) Oxaloacetate <=> (S)-Malate. Reaction R00342 (TBXG_002721), as in step 10 of module M00009.
5) (S)-Malate <=> Fumarate. Reaction R01082 (TBXG_002866), as in step 9 of module M00009.
6) Fumarate <=> Succinate. Reaction R02164 (TBXG_000251, TBXG_003347, TBXG_000250, TBXG_003348, TBXG_003345, TBXG_003346, TBXG_002407, TBXG_002406, TBXG_002405, TBXG_002404), as in step 8 of module M00009.
7) Succinate <=> Succinyl-CoA. Reaction R00405 (TBXG_003017, TBXG_003018), as in step 7 of module M00009.
8) Succinyl-CoA <=> 2-Oxoglutarate. Reaction R01197 (TBXG_001504, TBXG_001505), as in the alternative to steps 4-5 of module M00009.
9) 2-Oxoglutarate <=> Isocitrate. Reaction R00267 (TBXG_000066, TBXG_003368), as in step 3 of module M00009.
10) Isocitrate => cis-Aconitate. Reaction R01900 (TBXG_002485), as in step 2 of module M00009.
11) cis-Aconitate => Citrate. Reaction R01325 (TBXG_002485), as in step 2 of module M00009.
12) Citrate => (3S)-Citryl-CoA. Reaction R01322. No gene is listed for this step.
13) (3S)-Citryl-CoA => Oxaloacetate + Acetyl-CoA. Reaction R00354. No gene is listed for this step.

Further reactions
  Acetyl-CoA => Malonyl-CoA. ATP + Acetyl-CoA + HCO3- <=> ADP + Orthophosphate + Malonyl-CoA (R00742, EC 6.4.1.2). Catalysed by acetyl-CoA carboxylase biotin carboxyl carrier protein: TBXG_003247; acetyl-CoA/propionyl-CoA/long-chain acyl-CoA carboxylase, biotin carboxylase, biotin carboxyl carrier protein: TBXG_003313; acetyl-CoA/propionyl-CoA carboxylase carboxyl transferase subunit: TBXG_001715.
  3-Hydroxypropionyl-CoA => Propenoyl-CoA. 3-Hydroxypropionyl-CoA <=> Propenoyl-CoA + H2O (R03045, EC 4.2.1.17). Catalysed by 3-hydroxyacyl-CoA dehydrogenase / enoyl-CoA hydratase / 3-hydroxybutyryl-CoA epimerase: TBXG_003109.
  Crotonoyl-CoA <=> (S)-3-Hydroxybutanoyl-CoA. (S)-3-Hydroxybutanoyl-CoA <=> Crotonoyl-CoA + H2O (R03026, EC 4.2.1.17). Catalysed by 3-hydroxyacyl-CoA dehydrogenase / enoyl-CoA hydratase / 3-hydroxybutyryl-CoA epimerase: TBXG_003109.
  (S)-3-Hydroxybutanoyl-CoA <=> Acetoacetyl-CoA. (S)-3-Hydroxybutanoyl-CoA + NAD+ <=> Acetoacetyl-CoA + NADH + H+ (R01975, EC 1.1.1.35). Catalysed by 3-hydroxyacyl-CoA dehydrogenase / enoyl-CoA hydratase / 3-hydroxybutyryl-CoA epimerase: TBXG_003109.
  Acetoacetyl-CoA <=> Acetyl-CoA. 2 Acetyl-CoA <=> CoA + Acetoacetyl-CoA (R00238, EC 2.3.1.9). Catalysed by acetyl-CoA C-acetyltransferase: TBXG_000246, TBXG_002109, TBXG_002635, TBXG_002893, TBXG_003054, TBXG_003110, TBXG_003538, TBXG_003561, TBXG_003571.
  (2S)-Ethylmalonyl-CoA <=> (2R)-Ethylmalonyl-CoA (R09979, EC 5.1.99.1). Catalysed by methylmalonyl-CoA/ethylmalonyl-CoA epimerase: TBXG_002637.
  Glycine => L-Serine. 5,10-Methylenetetrahydrofolate + Glycine + H2O <=> Tetrahydrofolate + L-Serine (R00945, EC 2.1.2.1). Catalysed by glycine hydroxymethyltransferase: TBXG_000070, TBXG_002871.
  (S)-Malate <=> Pyruvate. (S)-Malate + NAD+ <=> Pyruvate + CO2 + NADH + H+ (R00214, EC 1.1.1.38). Catalysed by malate dehydrogenase (oxaloacetate-decarboxylating): TBXG_001631.
  Acetate => Acetyl-CoA. ATP + Acetate + CoA <=> AMP + Diphosphate + Acetyl-CoA (R00235, EC 6.2.1.1). Catalysed by acetyl-CoA synthetase: TBXG_003680.
  10-Formyltetrahydrofolate => 5,10-Methenyltetrahydrofolate. 5,10-Methenyltetrahydrofolate + H2O <=> 10-Formyltetrahydrofolate + H+ (R01655, EC 3.5.4.9). Catalysed by methylenetetrahydrofolate dehydrogenase (NADP+) / methenyltetrahydrofolate cyclohydrolase: TBXG_003384.
  5,10-Methenyltetrahydrofolate => 5,10-Methylenetetrahydrofolate. 5,10-Methylenetetrahydrofolate + NADP+ <=> 5,10-Methenyltetrahydrofolate + NADPH (R01220, EC 1.5.1.5). Catalysed by methylenetetrahydrofolate dehydrogenase (NADP+) / methenyltetrahydrofolate cyclohydrolase: TBXG_003384.
  3-Oxopropanoate => Acetyl-CoA. 3-Oxopropanoate + CoA + NAD+ <=> Acetyl-CoA + CO2 + NADH + H+ (R00705, EC 1.2.1.18, 1.2.1.27). Catalysed by malonate-semialdehyde dehydrogenase (acetylating) / methylmalonate-semialdehyde dehydrogenase: TBXG_000760.
  3-Oxopropanoate => Acetyl-CoA. 3-Oxopropanoate + CoA + NADP+ <=> Acetyl-CoA + CO2 + NADPH + H+ (R00706, EC 1.2.1.18). Catalysed by malonate-semialdehyde dehydrogenase (acetylating) / methylmalonate-semialdehyde dehydrogenase: TBXG_000760.
  D-Ribose 5-phosphate <=> 5-Phospho-alpha-D-ribose 1-diphosphate. ATP + D-Ribose 5-phosphate <=> AMP + 5-Phospho-alpha-D-ribose 1-diphosphate (R01049, EC 2.7.6.1). Catalysed by ribose-phosphate pyrophosphokinase: TBXG_002950.
  Pyruvate => Acetyl-CoA. Pyruvate + CoA + NAD+ <=> Acetyl-CoA + CO2 + NADH + H+ (R00209, EC 1.2.1.104). Catalysed by pyruvate dehydrogenase E1 component: TBXG_001721; dihydrolipoyl dehydrogenase: TBXG_000462; pyruvate dehydrogenase E2 component (dihydrolipoyllysine-residue acetyltransferase): TBXG_001748.
  (S)-3-Hydroxybutanoyl-CoA <=> Acetoacetyl-CoA. (S)-3-Hydroxybutanoyl-CoA + NADP+ <=> Acetoacetyl-CoA + NADPH + H+ (R01976, EC 1.1.1.157). Catalysed by 3-hydroxybutyryl-CoA dehydrogenase: TBXG_000468, TBXG_002262.
  2-Oxoglutarate => Succinyl-CoA. 2-Oxoglutarate + CoA + NAD+ <=> Succinyl-CoA + CO2 + NADH + H+ (R08549, EC 1.2.1.105). Catalysed by dihydrolipoyl dehydrogenase: TBXG_000462; multifunctional 2-oxoglutarate metabolism enzyme: TBXG_002713.
  alpha-D-Glucose 6-phosphate <=> beta-D-Fructose 6-phosphate (R02740, EC 5.3.1.9). Catalysed by glucose-6-phosphate isomerase: TBXG_003024.
  L-Serine => Ammonia + Pyruvate. L-Serine <=> Pyruvate + Ammonia (R00220, EC 4.3.1.17, 4.3.1.19). Catalysed by L-serine dehydratase: TBXG_000069; threonine dehydratase: TBXG_002400.
  Formaldehyde => Formate. S-(Hydroxymethyl)glutathione + NAD+ <=> S-Formylglutathione + NADH + H+ (R06983, EC 1.1.1.284). Catalysed by S-(hydroxymethyl)glutathione dehydrogenase / alcohol dehydrogenase: TBXG_000769.

Modules complete in this genome
  Serine biosynthesis, glycerate-3P => serine (M00020)
  Cysteine biosynthesis, serine => cysteine (M00021)
  Citrate cycle, first carbon oxidation, oxaloacetate => 2-oxoglutarate (M00010)
  Citrate cycle, second carbon oxidation, 2-oxoglutarate => oxaloacetate (M00011)
  Glyoxylate cycle (M00012)
  Glycolysis, core module involving three-carbon compounds (M00002)
  Pentose phosphate pathway (Pentose phosphate cycle) (M00004)
  PRPP biosynthesis, ribose-5P => PRPP (M00005)
  Pentose phosphate pathway, oxidative phase, glucose-6P => ribulose-5P (M00006)
  Glycolysis (Embden-Meyerhof pathway), glucose => pyruvate (M00001)
  Pentose phosphate pathway, non-oxidative phase, fructose-6P => ribose-5P (M00007)
  Citrate cycle (TCA cycle, Krebs cycle) (M00009)
  Propanoyl-CoA metabolism, propanoyl-CoA => succinyl-CoA (M00741)
  Glycine cleavage system (M00621)
  Phosphate acetyltransferase-acetate kinase pathway, acetyl-CoA => acetate (M00579)
  Pyruvate oxidation, pyruvate => acetyl-CoA (M00307)
  Methylcitrate cycle (M00982)
